Galactose metabolism in Holdemanella biformis DSM 3989
Subsystem of EMBL GEMs Holdemanella biformis DSM 3989, a genome-scale metabolic model of Holdemanella biformis DSM 3989. It holds 3 reactions and 2 genes.
The model file names no subsystems; reactions are grouped by the subsystem or pathway that their identifiers have in BiGG, VMH, KEGG or MetaCyc, so a group may be only a fragment of its pathway.

- H2O + Lactose-6-phosphate → D-Glucose + D-Galactose 6-phosphate in the cytosol. 6-phospho-beta-galactosidase, encoded by lacG [WP_003865792_1].
- D-Galactose 6-phosphate ⇌ D-Tagatose 6-phosphate in the cytosol. Galactose-6-phosphate isomerase, no gene assigned.
- Alpha-D-Galactose 1-phosphate + H+ + UTP ⇌ Diphosphate + UDPgalactose in the cytosol. Galactose 1 phosphate uridylyltransferase (EC 2.7.7.64), encoded by EUBIFOR_RS09335 [WP_040466461_1].